Pathway: O-Antigen nucleotide sugar biosynthesis - Pseudoxanthomonas sp. JC1303
KEGG pathway psjc00541
Organism: Pseudoxanthomonas sp. JC1303
Derived from the reference map by orthology, which does not show that the pathway is active here.
Only part of this genome's gene assignments is listed here.
Class: Metabolism > Glycan biosynthesis and metabolism

Reactions
N-Acetyl-alpha-D-glucosamine 1-phosphate => UDP-N-acetyl-alpha-D-glucosamine. UTP + N-Acetyl-alpha-D-glucosamine 1-phosphate <=> Diphosphate + UDP-N-acetyl-alpha-D-glucosamine (R00416, EC 2.7.7.23). Catalysed by bifunctional UDP-N-acetylglucosamine pyrophosphorylase / glucosamine-1-phosphate N-acetyltransferase: glmU (ACORQU_04385).
